Lipoic acid metabolism in Scheffersomyces stipitis
Subsystem of all_models_refined (auz107/DS_Lab), a genome-scale metabolic model of Scheffersomyces stipitis. It holds 6 reactions and 3 genes.

- Octanoyl-[acp]_C8H15OSR + Apoprotein_NH2R -> Acyl-carrier protein_HSR + Enzyme N6-(octanoyl)lysine. octanoyl-[acp]:protein N6-octanoyltransferase, encoded by PICST_62311.
- Enzyme N6-(octanoyl)lysine + 2 Sulfur_S + 2 S-Adenosyl-L-methionine_C15H22N6O5S -> Enzyme N6-(lipoyl)lysine_C8H14NOS2R + 2 L-Methionine_C5H11NO2S + 2 5'-Deoxyadenosine_C10H13N5O3. protein N6-(octanoyl)lysine:sulfur sulfurtransferase, encoded by PICST_86231.
- ATP_C10H16N5O13P3 + Lipoate_C8H14O2S2 -> Diphosphate_P2H4O7 + Lipoyl-AMP_C18H26N5O8PS2. ATP:lipoate adenylyltransferase, encoded by PICST_58727.
- Lipoyl-AMP_C18H26N5O8PS2 + Apoprotein_NH2R -> AMP_C10H14N5O7P + Protein N6-(lipoyl)lysine_C8H14NOS2R. lipoate protein ligase, encoded by PICST_58727.
- Octanoyl-[acp]_C8H15OSR + 2 Sulfur_S + 2 S-Adenosyl-L-methionine_C15H22N6O5S -> 2 L-Methionine_C5H11NO2S + 2 5'-Deoxyadenosine_C10H13N5O3 + Lipoyl-[acp]_C8H13OS3R. octanoyl-[acp]:sulfur sulfurtransferase, encoded by PICST_86231.
- Apoprotein_NH2R + Lipoyl-[acp]_C8H13OS3R -> Enzyme N6-(lipoyl)lysine_C8H14NOS2R + Acyl-carrier protein_HSR. lipoyl-[acp]:protein N6-lipoyltransferase, encoded by PICST_62311.

Genes: PICST_62311, PICST_58727, PICST_86231